Cardiolipin Biosynthesis CL(20:2(11Z,14Z)/22:6(4Z,7Z,10Z,13Z,16Z,19Z)/20:5(5Z,8Z,11Z,14Z,17Z)/20:5(5Z,8Z,11Z,14Z,17Z)) (SMP0256185)

Organism: Homo sapiens
Category: Metabolite Pathway / Metabolic

Description
Cardiolipin (CL) is an important component of the inner mitochondrial membrane where it constitutes about 20% of the total lipid composition. It is essential for the optimal function of numerous enzymes that are involved in mitochondrial energy metabolism (Wikipedia). Cardiolipin biosynthesis occurs mainly in the mitochondria, but there also exists an alternative synthesis route for CDP-diacylglycerol that takes place in the endoplasmic reticulum. This second route may supplement this pathway. All membrane-localized enzymes are coloured dark green in the image. First, dihydroxyacetone phosphate (or glycerone phosphate) from glycolysis is used by the cytosolic enzyme glycerol-3-phosphate dehydrogenase [NAD(+)] to synthesize sn-glycerol 3-phosphate. Second, the mitochondrial outer membrane enzyme glycerol-3-phosphate acyltransferase esterifies an acyl-group to the sn-1 position of sn-glycerol 3-phosphate to form 1-acyl-sn-glycerol 3-phosphate (lysophosphatidic acid or LPA). Third, the enzyme 1-acyl-sn-glycerol-3-phosphate acyltransferase converts LPA into phosphatidic acid (PA or 1,2-diacyl-sn-glycerol 3-phosphate) by esterifying an acyl-group to the sn-2 position of the glycerol backbone. PA is then transferred to the inner mitochondrial membrane to continue cardiolipin synthesis. Fourth, magnesium-dependent phosphatidate cytidylyltransferase catalyzes the conversion of PA into CDP-diacylglycerol. Fifth, CDP-diacylglycerol--glycerol-3-phosphate 3-phosphatidyltransferase synthesizes phosphatidylglycerophosphate (PGP). Sixth, phosphatidylglycerophosphatase and protein-tyrosine phosphatase dephosphorylates PGP to form phosphatidylglycerol (PG). Last, cardiolipin synthase catalyzes the synthesis of cardiolipin by transferring a phosphatidyl group from a second CDP-diacylglycerol to PG. It requires a divalent metal cation cofactor.

Reactions among these elements
1. Dihydroxyacetone phosphate + NADH => Glycerol 3-phosphate + NAD; catalysed by Glycerol-3-phosphate dehydrogenase [NAD(+)], cytoplasmic (GPD1)
2. Eicosadienoyl-CoA + Glycerol 3-phosphate => Coenzyme A + LysoPA(20:2(11Z,14Z)/0:0); catalysed by Glycerol-3-phosphate acyltransferase (GPAM)
3. LysoPA(20:2(11Z,14Z)/0:0) + Docosahexaenoyl-CoA => Coenzyme A + PA(20:2(11Z,14Z)/22:6(4Z,7Z,10Z,13Z,16Z,19Z)); catalysed by 1-Acyl-sn-glycerol-3-phosphate acyltransferase epsilon

Proteins
Glycerol-3-phosphate dehydrogenase [NAD(+)], cytoplasmic (GPD1, P21695); 1-Acyl-sn-glycerol-3-phosphate acyltransferase epsilon (AGPAT5, Q9NUQ2); Phosphatidate cytidylyltransferase 2 (CDS2, O95674); CDP-diacylglycerol--glycerol-3-phosphate 3-phosphatidyltransferase, mitochondrial (PGS1, Q32NB8); Phosphatidylglycerophosphatase and protein-tyrosine phosphatase 1 (PTPMT1, Q8WUK0); Cardiolipin synthase (CRLS1, Q9UJA2); Glycerol-3-phosphate acyltransferase

Genes in the diagram
GPAM

Metabolites
CDP-DG(20:5(5Z,8Z,11Z,14Z,17Z)/20:5(5Z,8Z,11Z,14Z,17Z)); Coenzyme A; Cytidine monophosphate; Cytidine triphosphate; Dihydroxyacetone phosphate; Docosahexaenoyl-CoA; Eicosadienoyl-CoA; Glycerol 3-phosphate; Hydrogen Ion; LysoPA(20:2(11Z,14Z)/0:0); NAD; NADH; PA(20:2(11Z,14Z)/22:6(4Z,7Z,10Z,13Z,16Z,19Z)); PG(16:0/16:0); Phosphate; Pyrophosphate; Water

References
PMID 16678169, PMID 21173190, PMID 22409430, PMID 16460752, PMID 24549054, PMID 7772607, PMID 14702039, PMID 17974005